Nucleotide excision repair - Paenibacillus sp. CAA11
KEGG pathway pacl03420
Organism: Paenibacillus sp. CAA11 (Prokaryotes > Bacteria > Bacilli > Paenibacillus)
The steps and any description are KEGG's general ones. This genome's genes are matched to them by orthology.
Only part of this genome's gene assignments is listed here.
Class: Genetic Information Processing > Replication and repair

Nucleotide excision repair (NER) is a mechanism to recognize and repair bulky DNA damage caused by compounds, environmental carcinogens, and exposure to UV-light. In humans hereditary defects in the NER pathway are linked to at least three diseases: xeroderma pigmentosum (XP), Cockayne syndrome (CS), and trichothiodystrophy (TTD). The repair of damaged DNA involves at least 30 polypeptides within two different sub-pathways of NER known as transcription-coupled repair (TCR-NER) and global genome repair (GGR-NER). TCR refers to the expedited repair of lesions located in the actively transcribed strand of genes by RNA polymerase II (RNAP II). In GGR-NER the first step of damage recognition involves XPC-hHR23B complex together with XPE complex (in prokaryotes, uvrAB complex). The following steps of GGR-NER and TCR-NER are similar.

Genes:
  pcrA (DCC85_19740): DNA helicase PcrA [K03657; EC 5.6.2.4]
  mfd (DCC85_00210): transcription-repair coupling factor (superfamily II helicase) [K03723; EC 5.6.2.4]
